# beta-Lactam resistance - Chlamydia trachomatis L2c
KEGG pathway cto01501
Organism: Chlamydia trachomatis L2c (Prokaryotes > Bacteria > Chlamydiota > Chlamydia)
Genes are placed on KEGG's reference pathway by orthology. The organism may not use every step.
Class: Human Diseases > Drug resistance: antimicrobial

Interactions and regulation (reference wiring, genes placed by orthology)
Key: -> activation, -| inhibition, => induced expression, =| repressed expression, --- binding, -+- dissociation, ..> indirect effect, -/- lost interaction, ... state change.
beta-Lactam antibiotics -| CTL2C_769 [ftsI]
beta-Lactam antibiotics -> CTL2C_722 [oppA] group (CTL2C_722 [oppA], CTL2C_954 [oppB], CTL2C_884 [oppC], CTL2C_345 [oppD], CTL2C_129 [oppF]) (indirect effect)

Genes
CTL2C_722: bacterial extracellular solute-binding protein, family 5 Middle family protein [K15580]
CTL2C_954: oligopeptide transport system permease protein oppB [K15581]
CTL2C_884: oligopeptide transport system permease protein oppC [K15582]
CTL2C_345: ABC transporter family protein [K15583]
CTL2C_129: putative D,D-dipeptide transport ATP-binding protein ddpD [K10823]
CTL2C_769: penicillin-binding protein 2 [K03587; EC 3.4.16.4]
